# Metabolic pathways - Thermoanaerobacter mathranii (part 3 of 5)
KEGG pathway tmt01100
Organism: Thermoanaerobacter mathranii (Prokaryotes > Bacteria > Clostridia > Thermoanaerobacter)
Genes are placed on KEGG's reference pathway by orthology. The organism may not use every step.

## C5 isoprenoid biosynthesis, non-mevalonate pathway (module M00096, partly present)
(8) Isopentenyl diphosphate <=> Dimethylallyl diphosphate. Reaction R01123. No gene is listed for this step.

## Methionine biosynthesis, aspartate => homoserine => methionine (module M00017, partly present)
(1) L-Aspartate <=> 4-Phospho-L-aspartate. Reaction R00480 (Tmath_1227), as in step 1 of module M00018.
(2) 4-Phospho-L-aspartate <=> L-Aspartate 4-semialdehyde. Reaction R02291 (Tmath_0816), as in step 2 of module M00018.
(3) L-Aspartate 4-semialdehyde <=> L-Homoserine. Reaction R01773 (Tmath_1812, Tmath_2179), as in step 3 of module M00018. Alternatively: Reaction R01775 (Tmath_1812, Tmath_2179), as in step 3 of module M00018.
(4) L-Homoserine <=> O-Succinyl-L-homoserine. Succinyl-CoA + L-Homoserine <=> CoA + O-Succinyl-L-homoserine (R01777, EC 2.3.1.46). Catalysed by homoserine O-acetyltransferase/O-succinyltransferase: Tmath_1810.
(5) O-Succinyl-L-homoserine <=> L-Cystathionine. Reaction R03260. No gene is listed for this step.
(6) From the product of step 3: L-Homoserine <=> O-Phospho-L-homoserine. Reaction R01771 (Tmath_2177), as in step 4 of module M00018.
(7) O-Phospho-L-homoserine <=> L-Cystathionine. Reaction R13363. No gene is listed for this step.
(8) L-Cystathionine <=> L-Homocysteine. Reaction R01286. No gene is listed for this step.
(9) L-Homocysteine <=> L-Methionine. 5-Methyltetrahydrofolate + L-Homocysteine <=> Tetrahydrofolate + L-Methionine (R00946, EC 2.1.1.13). Catalysed by 5-methyltetrahydrofolate--homocysteine methyltransferase: Tmath_1591.

## Siroheme biosynthesis, glutamyl-tRNA => siroheme (module M00846, partly present)
(1) L-Glutamyl-tRNA(Glu) <=> (S)-4-Amino-5-oxopentanoate. L-Glutamyl-tRNA(Glu) + NADPH + H+ <=> (S)-4-Amino-5-oxopentanoate + tRNA(Glu) + NADP+ (R04109, EC 1.2.1.70). Catalysed by glutamyl-tRNA reductase: Tmath_0430.
(2) (S)-4-Amino-5-oxopentanoate <=> 5-Aminolevulinate. 5-Aminolevulinate <=> (S)-4-Amino-5-oxopentanoate (R02272, EC 5.4.3.8). Catalysed by glutamate-1-semialdehyde 2,1-aminomutase: Tmath_0437.
(3) 5-Aminolevulinate <=> Porphobilinogen. 2 5-Aminolevulinate <=> Porphobilinogen + 2 H2O (R00036, EC 4.2.1.24). Catalysed by porphobilinogen synthase: Tmath_0433.
(4) Porphobilinogen <=> Hydroxymethylbilane. 4 Porphobilinogen + H2O <=> Hydroxymethylbilane + 4 Ammonia (R00084, EC 2.5.1.61). Catalysed by hydroxymethylbilane synthase: Tmath_0431.
(5) Hydroxymethylbilane <=> Uroporphyrinogen III. Hydroxymethylbilane <=> Uroporphyrinogen III + H2O (R03165, EC 4.2.1.75). Catalysed by uroporphyrinogen III methyltransferase / synthase: Tmath_0432.
(6) Uroporphyrinogen III <=> Precorrin 2. Reaction R03194 (Tmath_0432), as in step 1 of module M00924.
(7) Precorrin 2 <=> Sirohydrochlorin. Reaction R03947 (Tmath_0434), as in step 2 of module M00924.
(8) Sirohydrochlorin <=> Siroheme. Reaction R02864. No gene is listed for this step.

## Cobalamin biosynthesis, aerobic, uroporphyrinogen III => precorrin 2 => cobyrinate a,c-diamide (module M00925, partly present)
(1) Uroporphyrinogen III <=> Precorrin 2. Reaction R03194 (Tmath_0432), as in step 1 of module M00924.
(2) Precorrin 2 <=> Precorrin 3A. S-Adenosyl-L-methionine + Precorrin 2 <=> S-Adenosyl-L-homocysteine + Precorrin 3A + H+ (R03948, EC 2.1.1.130). Catalysed by precorrin-2/cobalt-factor-2 C20-methyltransferase: Tmath_0425.
(3) Precorrin 3A <=> Precorrin 3B. Reaction R05217. No gene is listed for this step.
(4) Precorrin 3B <=> Precorrin 4. S-Adenosyl-L-methionine + Precorrin 3B <=> S-Adenosyl-L-homocysteine + Precorrin 4 (R05180, EC 2.1.1.131). Catalysed by precorrin-3B C17-methyltransferase / cobalt-factor III methyltransferase: Tmath_0428.
(5) Precorrin 4 <=> Precorrin 5. S-Adenosyl-L-methionine + Precorrin 4 <=> S-Adenosyl-L-homocysteine + Precorrin 5 (R05181, EC 2.1.1.133). Catalysed by precorrin-4/cobalt-precorrin-4 C11-methyltransferase: Tmath_0426.
(6) Precorrin 5 <=> Precorrin 6X. Reaction R05219. No gene is listed for this step.
(7) Precorrin 6X <=> Precorrin 6Y. Precorrin 6Y + NADP+ <=> Precorrin 6X + NADPH + H+ (R05150, EC 1.3.1.54). Catalysed by precorrin-6A/cobalt-precorrin-6A reductase: Tmath_0429.
(8) Precorrin 6Y <=> Precorrin 8X. Reaction R05149. No gene is listed for this step.
(9) Precorrin 8X <=> Hydrogenobyrinate (R05177, EC 5.4.99.61). Catalysed by precorrin-8X/cobalt-precorrin-8 methylmutase: Tmath_0421.
(10) Hydrogenobyrinate <=> Hydrogenobyrinate a,c diamide. Hydrogenobyrinate + 2 L-Glutamine + 2 ATP + 2 H2O <=> Hydrogenobyrinate a,c diamide + 2 Orthophosphate + 2 L-Glutamate + 2 ADP (R05224, EC 6.3.5.9). Catalysed by cobyrinic acid a,c-diamide synthase: Tmath_0412.
(11) Hydrogenobyrinate a,c diamide <=> Cob(II)yrinate a,c diamide. Reaction R05227. No gene is listed for this step.

## Thiamine biosynthesis, prokaryotes, AIR (+ DXP/tyrosine) => TMP/TPP (module M00127, partly present)
(1) Sulfur-carrier protein <=> Adenylyl-[sulfur-carrier protein]. Sulfur-carrier protein + ATP <=> Adenylyl-[sulfur-carrier protein] + Diphosphate (R07459, EC 2.7.7.73). Catalysed by sulfur carrier protein ThiS adenylyltransferase: Tmath_0554.
(2) Adenylyl-[sulfur-carrier protein] <=> Thiocarboxy-[sulfur-carrier protein]. [Enzyme]-S-sulfanylcysteine + Adenylyl-[sulfur-carrier protein] + Reduced acceptor <=> AMP + Thiocarboxy-[sulfur-carrier protein] + [Enzyme]-cysteine + Acceptor (R07461, EC 2.8.1.4). Catalysed by tRNA uracil 4-sulfurtransferase: Tmath_1488.
(3) New starting compound: L-Tyrosine <=> Iminoglycine. L-Tyrosine + S-Adenosyl-L-methionine + Reduced acceptor <=> Iminoglycine + 4-Cresol + 5'-Deoxyadenosine + L-Methionine + Acceptor (R10246, EC 4.1.99.19). Catalysed by 2-iminoacetate synthase: Tmath_0642.
(4) 1-Deoxy-D-xylulose 5-phosphate + Iminoglycine + Thiocarboxy-[sulfur-carrier protein] <=> 2-[(2R,5Z)-2-Carboxy-4-methylthiazol-5(2H)-ylidene]ethyl phosphate. Reaction R10247. No gene is listed for this step.
(5) 2-[(2R,5Z)-2-Carboxy-4-methylthiazol-5(2H)-ylidene]ethyl phosphate <=> 2-(2-Carboxy-4-methylthiazol-5-yl)ethyl phosphate. Reaction R09977. No gene is listed for this step.
(6) New starting compound: Aminoimidazole ribotide <=> 4-Amino-2-methyl-5-(phosphooxymethyl)pyrimidine. Aminoimidazole ribotide + S-Adenosyl-L-methionine <=> 4-Amino-2-methyl-5-(phosphooxymethyl)pyrimidine + 5'-Deoxyadenosine + L-Methionine + Formate + CO (R03472, EC 4.1.99.17). Catalysed by phosphomethylpyrimidine synthase: Tmath_1820.
(7) 4-Amino-2-methyl-5-(phosphooxymethyl)pyrimidine <=> 4-Amino-5-hydroxymethyl-2-methylpyrimidine diphosphate. Reaction R04509 (Tmath_0670), as in step 3 of module M00899.
(8) 4-Amino-5-hydroxymethyl-2-methylpyrimidine diphosphate + 2-(2-Carboxy-4-methylthiazol-5-yl)ethyl phosphate <=> Thiamin monophosphate. 4-Amino-5-hydroxymethyl-2-methylpyrimidine diphosphate + 2-(2-Carboxy-4-methylthiazol-5-yl)ethyl phosphate <=> Thiamin monophosphate + Diphosphate + CO2 (R10712, EC 2.5.1.3). Catalysed by thiamine-phosphate pyrophosphorylase: Tmath_0671.
(9) Thiamin monophosphate <=> Thiamin diphosphate. Reaction R00617. No gene is listed for this step.

## De novo pyrimidine biosynthesis, glutamine (+ PRPP) => UMP (module M00051, partly present)
(1) L-Glutamine <=> Carbamoyl phosphate. 2 ATP + L-Glutamine + HCO3- + H2O <=> 2 ADP + Orthophosphate + L-Glutamate + Carbamoyl phosphate (R00575, EC 6.3.5.5). Catalysed by carbamoyl-phosphate synthase large subunit: Tmath_2085; carbamoyl-phosphate synthase small subunit: Tmath_2086.
(2) Carbamoyl phosphate <=> N-Carbamoyl-L-aspartate. Carbamoyl phosphate + L-Aspartate <=> Orthophosphate + N-Carbamoyl-L-aspartate (R01397, EC 2.1.3.2). Catalysed by aspartate carbamoyltransferase catalytic subunit: Tmath_1387.
(3) N-Carbamoyl-L-aspartate <=> (S)-Dihydroorotate. (S)-Dihydroorotate + H2O <=> N-Carbamoyl-L-aspartate (R01993, EC 3.5.2.3). Catalysed by dihydroorotase: Tmath_1386.
(4) (S)-Dihydroorotate <=> Orotate. (S)-Dihydroorotate + NAD+ <=> Orotate + H+ + NADH (R01869, EC 1.3.1.14). Catalysed by dihydroorotate dehydrogenase electron transfer subunit: Tmath_1384; dihydroorotate dehydrogenase (NAD+) catalytic subunit: Tmath_1383.
(5) Orotate + 5-Phospho-alpha-D-ribose 1-diphosphate <=> Orotidine 5'-phosphate. Orotidine 5'-phosphate + Diphosphate <=> Orotate + 5-Phospho-alpha-D-ribose 1-diphosphate (R01870, EC 2.4.2.10). Catalysed by orotate phosphoribosyltransferase: Tmath_1382.
(6) Orotidine 5'-phosphate <=> UMP. Orotidine 5'-phosphate <=> UMP + CO2 (R00965, EC 4.1.1.23). Catalysed by orotidine-5'-phosphate decarboxylase: Tmath_1385.

## Pimeloyl-ACP biosynthesis, BioC-BioH pathway, malonyl-ACP => pimeloyl-ACP (module M00572, partly present)
(1) Malonyl-[acyl-carrier protein] <=> Malonyl-[acp] methyl ester. Reaction R09543. No gene is listed for this step.
(2) Malonyl-[acp] methyl ester <=> 3-Ketoglutaryl-[acp] methyl ester. Malonyl-[acp] methyl ester + Malonyl-[acyl-carrier protein] <=> 3-Ketoglutaryl-[acp] methyl ester + CO2 + Acyl-carrier protein (R10115, EC 2.3.1.179). Catalysed by 3-oxoacyl-[acyl-carrier-protein] synthase II: Tmath_1328.
(3) 3-Ketoglutaryl-[acp] methyl ester <=> 3-Hydroxyglutaryl-[acp] methyl ester. 3-Ketoglutaryl-[acp] methyl ester + NADPH + H+ <=> 3-Hydroxyglutaryl-[acp] methyl ester + NADP+ (R10116, EC 1.1.1.100). Catalysed by 3-oxoacyl-[acyl-carrier protein] reductase: Tmath_0109, Tmath_1330.
(4) 3-Hydroxyglutaryl-[acp] methyl ester <=> Enoylglutaryl-[acp] methyl ester. 3-Hydroxyglutaryl-[acp] methyl ester <=> Enoylglutaryl-[acp] methyl ester + H2O (R10117, EC 4.2.1.59). Catalysed by 3-hydroxyacyl-[acyl-carrier-protein] dehydratase: Tmath_0203.
(5) Enoylglutaryl-[acp] methyl ester <=> Glutaryl-[acp] methyl ester. Reaction R10118. No gene is listed for this step.
(6) Glutaryl-[acp] methyl ester <=> 3-Ketopimeloyl-[acp] methyl ester. Glutaryl-[acp] methyl ester + Malonyl-[acyl-carrier protein] <=> 3-Ketopimeloyl-[acp] methyl ester + CO2 + Acyl-carrier protein (R10119, EC 2.3.1.179). Catalysed by 3-oxoacyl-[acyl-carrier-protein] synthase II: Tmath_1328.
(7) 3-Ketopimeloyl-[acp] methyl ester <=> 3-Hydroxypimeloyl-[acp] methyl ester. 3-Ketopimeloyl-[acp] methyl ester + NADPH + H+ <=> 3-Hydroxypimeloyl-[acp] methyl ester + NADP+ (R10120, EC 1.1.1.100). Catalysed by 3-oxoacyl-[acyl-carrier protein] reductase: Tmath_0109, Tmath_1330.
(8) 3-Hydroxypimeloyl-[acp] methyl ester <=> Enoylpimeloyl-[acp] methyl ester. 3-Hydroxypimeloyl-[acp] methyl ester <=> Enoylpimeloyl-[acp] methyl ester + H2O (R10121, EC 4.2.1.59). Catalysed by 3-hydroxyacyl-[acyl-carrier-protein] dehydratase: Tmath_0203.
(9) Enoylpimeloyl-[acp] methyl ester <=> Pimeloyl-[acyl-carrier protein] methyl ester. Reaction R10122. No gene is listed for this step.
(10) Pimeloyl-[acyl-carrier protein] methyl ester <=> Pimeloyl-[acyl-carrier protein]. Reaction R09725. No gene is listed for this step.

## PreQ1 biosynthesis, GTP => 7-Aminomethyl-7-deazaguanine (module M00988, partly present)
(1) GTP <=> Formamidopyrimidine nucleoside triphosphate. GTP + H2O <=> Formamidopyrimidine nucleoside triphosphate (R00428, EC 3.5.4.16). Catalysed by GTP cyclohydrolase IA: Tmath_1996.
(2) Formamidopyrimidine nucleoside triphosphate <=> 2,5-Diaminopyrimidine nucleoside triphosphate. Formamidopyrimidine nucleoside triphosphate + H2O <=> 2,5-Diaminopyrimidine nucleoside triphosphate + Formate (R05046, EC 3.5.4.16). Catalysed by GTP cyclohydrolase IA: Tmath_1996.
(3) 2,5-Diaminopyrimidine nucleoside triphosphate <=> 2,5-Diamino-6-(5'-triphosphoryl-3',4'-trihydroxy-2'-oxopentyl)-amino-4-oxopyrimidine (R05048, EC 3.5.4.16). Catalysed by GTP cyclohydrolase IA: Tmath_1996.
(4) 2,5-Diamino-6-(5'-triphosphoryl-3',4'-trihydroxy-2'-oxopentyl)-amino-4-oxopyrimidine <=> 7,8-Dihydroneopterin 3'-triphosphate. 7,8-Dihydroneopterin 3'-triphosphate + H2O <=> 2,5-Diamino-6-(5'-triphosphoryl-3',4'-trihydroxy-2'-oxopentyl)-amino-4-oxopyrimidine (R04639, EC 3.5.4.16). Catalysed by GTP cyclohydrolase IA: Tmath_1996.
(5) 7,8-Dihydroneopterin 3'-triphosphate <=> 6-Carboxy-5,6,7,8-tetrahydropterin. 7,8-Dihydroneopterin 3'-triphosphate + H2O <=> 6-Carboxy-5,6,7,8-tetrahydropterin + Acetaldehyde + Triphosphate (R09959, EC 4.1.2.50). Catalysed by 6-pyruvoyltetrahydropterin/6-carboxytetrahydropterin synthase: Tmath_1993.
(6) 6-Carboxy-5,6,7,8-tetrahydropterin <=> 7-Carboxy-7-carbaguanine. Reaction R10002. No gene is listed for this step.
(7) 7-Carboxy-7-carbaguanine <=> 7-Cyano-7-carbaguanine. Reaction R09978. No gene is listed for this step.
(8) 7-Cyano-7-carbaguanine <=> 7-Aminomethyl-7-carbaguanine. 7-Aminomethyl-7-carbaguanine + 2 NADP+ <=> 7-Cyano-7-carbaguanine + 2 NADPH + 2 H+ (R07605, EC 1.7.1.13). Catalysed by 7-cyano-7-deazaguanine reductase: Tmath_0887.

## Ascorbate degradation, ascorbate => D-xylulose-5P (module M00550, partly present)
(1) Ascorbate <=> L-Ascorbate 6-phosphate. Protein N(pi)-phospho-L-histidine + Ascorbate <=> Protein histidine + L-Ascorbate 6-phosphate (R07671, EC 2.7.1.194). Catalysed by ascorbate PTS system EIIB component: Tmath_0343; ascorbate PTS system EIIC component: Tmath_0342.
(2) L-Ascorbate 6-phosphate <=> 3-Dehydro-L-gulonate 6-phosphate. L-Ascorbate 6-phosphate + H2O <=> 3-Dehydro-L-gulonate 6-phosphate (R07677, EC 3.1.1.-). Catalysed by L-ascorbate 6-phosphate lactonase: Tmath_0347.
(3) 3-Dehydro-L-gulonate 6-phosphate <=> L-Xylulose 5-phosphate. 3-Dehydro-L-gulonate 6-phosphate + H+ <=> L-Xylulose 5-phosphate + CO2 (R07125, EC 4.1.1.85). Catalysed by 3-dehydro-L-gulonate-6-phosphate decarboxylase: Tmath_0344.
(4) L-Xylulose 5-phosphate <=> L-Ribulose 5-phosphate. L-Ribulose 5-phosphate <=> L-Xylulose 5-phosphate (R03244, EC 5.1.3.22). Catalysed by L-ribulose-5-phosphate 3-epimerase: Tmath_0345.
(5) L-Ribulose 5-phosphate <=> D-Xylulose 5-phosphate (R05850, EC 5.1.3.4). Catalysed by L-ribulose-5-phosphate 4-epimerase: Tmath_0346, Tmath_1685.

## Pyrimidine deoxyribonucleotide biosynthesis, UDP => dTTP (module M00938, partly present)
(1) UDP <=> dUDP. Reaction R02018 (Tmath_1966), as in step 7 of module M00053.
(2) dUDP <=> dUTP. Reaction R02331 (Tmath_0771), as in step 8 of module M00053.
(3) dUTP <=> dUMP. dUTP + H2O <=> dUMP + Diphosphate (R02100, EC 3.6.1.23). Catalysed by dUTP diphosphatase: Tmath_1229.
(4) dUMP <=> dTMP. Reaction R02101 or R06613. No gene is listed for this step.
(5) dTMP <=> dTDP. ATP + dTMP <=> ADP + dTDP (R02094, EC 2.7.4.9). Catalysed by dTMP kinase: Tmath_0143.
(6) dTDP <=> dTTP. ATP + dTDP <=> ADP + dTTP (R02093, EC 2.7.4.6). Catalysed by nucleoside-diphosphate kinase: Tmath_0771.

## Pantothenate biosynthesis, valine/L-aspartate => pantothenate (module M00119, partly present)
(1) L-Valine <=> 3-Methyl-2-oxobutanoic acid. Reaction R01214 (Tmath_0914), as in step 5 of module M00019.
(2) 3-Methyl-2-oxobutanoic acid <=> 2-Dehydropantoate. 5,10-Methylenetetrahydrofolate + 3-Methyl-2-oxobutanoic acid + H2O <=> Tetrahydrofolate + 2-Dehydropantoate (R01226, EC 2.1.2.11). Catalysed by 3-methyl-2-oxobutanoate hydroxymethyltransferase: Tmath_0538.
(3) 2-Dehydropantoate <=> (R)-Pantoate. Reaction R02472. No gene is listed for this step.
(4) New starting compound: L-Aspartate <=> beta-Alanine. L-Aspartate <=> beta-Alanine + CO2 (R00489, EC 4.1.1.11). Catalysed by aspartate 1-decarboxylase: Tmath_0536.
(5) (R)-Pantoate + beta-Alanine <=> Pantothenate. ATP + (R)-Pantoate + beta-Alanine <=> AMP + Diphosphate + Pantothenate (R02473, EC 6.3.2.1). Catalysed by pantoate--beta-alanine ligase: Tmath_0537.

## Galacturonate degradation, bacteria, galacturonate => pyruvate + glyceraldehyde-3P (module M00631, partly present)
(1) D-Galacturonate <=> D-Tagaturonate (R01983, EC 5.3.1.12). Catalysed by glucuronate isomerase: Tmath_0237, Tmath_1721.
(2) D-Tagaturonate <=> D-Altronate. Reaction R02555. No gene is listed for this step.
(3) D-Altronate <=> 2-Dehydro-3-deoxy-D-gluconate. D-Altronate <=> 2-Dehydro-3-deoxy-D-gluconate + H2O (R01540, EC 4.2.1.7). Catalysed by altronate dehydratase small subunit: Tmath_0215; altronate dehydratase large subunit: Tmath_0216.
(4) 2-Dehydro-3-deoxy-D-gluconate <=> 2-Dehydro-3-deoxy-6-phospho-D-gluconate. Reaction R01541 (Tmath_0240), as in step 4 of module M00061.
(5) 2-Dehydro-3-deoxy-6-phospho-D-gluconate <=> Pyruvate + D-Glyceraldehyde 3-phosphate. Reaction R05605 (Tmath_0219, Tmath_0227, Tmath_0238), as in step 5 of module M00061.

## Adenine ribonucleotide degradation, AMP => Urate (module M00958, partly present)
(1) AMP <=> IMP. Reaction R00181. No gene is listed for this step.
(2) IMP <=> Inosine. IMP + H2O <=> Inosine + Orthophosphate (R01126, EC 3.1.3.5). Catalysed by 5'/3'-nucleotidase: Tmath_1189; 2',3'-cyclic-nucleotide 2'-phosphodiesterase / 3'-nucleotidase / 5'-nucleotidase: Tmath_0379.
(3) From the substrate of step 1: AMP <=> Adenosine. AMP + H2O <=> Adenosine + Orthophosphate (R00183, EC 3.1.3.5). Catalysed by 5'/3'-nucleotidase: Tmath_1189; 2',3'-cyclic-nucleotide 2'-phosphodiesterase / 3'-nucleotidase / 5'-nucleotidase: Tmath_0379.
(4) Adenosine <=> Inosine. Adenosine + H2O <=> Inosine + Ammonia (R01560, EC 3.5.4.4). Catalysed by purine-nucleoside/S-methyl-5'-thioadenosine phosphorylase / adenosine deaminase: Tmath_0207.
(5) Inosine <=> Hypoxanthine. Inosine + Orthophosphate <=> Hypoxanthine + alpha-D-Ribose 1-phosphate (R01863, EC 2.4.2.1). Catalysed by purine-nucleoside phosphorylase: Tmath_1551; purine-nucleoside/S-methyl-5'-thioadenosine phosphorylase / adenosine deaminase: Tmath_0207.
(6) Hypoxanthine <=> Xanthine. Reaction R01768 or R01769. No gene is listed for this step.
(7) Xanthine <=> Urate. Reaction R02103 or R02107. No gene is listed for this step.

## Phenylalanine biosynthesis, chorismate => phenylpyruvate => phenylalanine (module M00024, partly present)
(1) Chorismate <=> Prephenate (R01715, EC 5.4.99.5). Catalysed by chorismate mutase: Tmath_1197; chorismate mutase: Tmath_2180.
(2) Prephenate <=> Phenylpyruvate. Prephenate <=> Phenylpyruvate + H2O + CO2 (R01373, EC 4.2.1.51). Catalysed by prephenate dehydratase: Tmath_1027.
(3) Phenylpyruvate <=> L-Phenylalanine. L-Phenylalanine + 2-Oxoglutarate <=> Phenylpyruvate + L-Glutamate (R00694, EC 2.6.1.1, 2.6.1.9). Catalysed by aspartate aminotransferase: Tmath_1214; histidinol-phosphate aminotransferase: Tmath_1797.

## Tyrosine biosynthesis, chorismate => HPP => tyrosine (module M00025, partly present)
(1) Chorismate <=> Prephenate. Reaction R01715 (Tmath_1197, Tmath_2180), as in step 1 of module M00024.
(2) Prephenate <=> 3-(4-Hydroxyphenyl)pyruvate. Prephenate + NAD+ <=> 3-(4-Hydroxyphenyl)pyruvate + CO2 + NADH + H+ (R01728, EC 1.3.1.12). Catalysed by prephenate dehydrogenase: Tmath_1029.
(3) 3-(4-Hydroxyphenyl)pyruvate <=> L-Tyrosine. L-Tyrosine + 2-Oxoglutarate <=> 3-(4-Hydroxyphenyl)pyruvate + L-Glutamate (R00734, EC 2.6.1.1, 2.6.1.9). Catalysed by aspartate aminotransferase: Tmath_1214; histidinol-phosphate aminotransferase: Tmath_1797.

## C10-C20 isoprenoid biosynthesis, bacteria (module M00364, partly present)
(1) Dimethylallyl diphosphate + Isopentenyl diphosphate <=> Geranyl diphosphate. Dimethylallyl diphosphate + Isopentenyl diphosphate <=> Diphosphate + Geranyl diphosphate (R01658, EC 2.5.1.1). Catalysed by geranylgeranyl diphosphate synthase, type II: Tmath_1145.
(2) Geranyl diphosphate + Isopentenyl diphosphate <=> trans,trans-Farnesyl diphosphate. Geranyl diphosphate + Isopentenyl diphosphate <=> Diphosphate + trans,trans-Farnesyl diphosphate (R02003, EC 2.5.1.10). Catalysed by geranylgeranyl diphosphate synthase, type II: Tmath_1145.
(3) trans,trans-Farnesyl diphosphate + Isopentenyl diphosphate <=> Geranylgeranyl diphosphate. trans,trans-Farnesyl diphosphate + Isopentenyl diphosphate <=> Diphosphate + Geranylgeranyl diphosphate (R02061, EC 2.5.1.29). Catalysed by geranylgeranyl diphosphate synthase, type II: Tmath_1145.

## Isoleucine biosynthesis, pyruvate => 2-oxobutanoate (module M00535, partly present)
(1) Pyruvate <=> (R)-2-Methylmalate. Reaction R07399. No gene is listed for this step.
(2) (R)-2-Methylmalate <=> 2-Methylmaleate. (R)-2-Methylmalate <=> 2-Methylmaleate + H2O (R03896, EC 4.2.1.35). Catalysed by 3-isopropylmalate/(R)-2-methylmalate dehydratase large subunit: Tmath_0033; 3-isopropylmalate/(R)-2-methylmalate dehydratase small subunit: Tmath_0034.
(3) 2-Methylmaleate <=> D-erythro-3-Methylmalate. 2-Methylmaleate + H2O <=> D-erythro-3-Methylmalate (R03898, EC 4.2.1.35). Catalysed by 3-isopropylmalate/(R)-2-methylmalate dehydratase large subunit: Tmath_0033; 3-isopropylmalate/(R)-2-methylmalate dehydratase small subunit: Tmath_0034.
(4) D-erythro-3-Methylmalate <=> 2-Oxobutanoate. 2-Oxobutanoate + CO2 + NADH + H+ <=> D-erythro-3-Methylmalate + NAD+ (R00994, EC 1.1.1.85). Catalysed by 3-isopropylmalate dehydrogenase: Tmath_0035.

## Fatty acid biosynthesis, initiation (module M00082, partly present)
(1) Acetyl-CoA <=> Malonyl-CoA. Reaction R00742. No gene is listed for this step.
(2) Malonyl-CoA <=> Malonyl-[acyl-carrier protein]. Malonyl-CoA + Acyl-carrier protein <=> CoA + Malonyl-[acyl-carrier protein] (R01626, EC 2.3.1.39). Catalysed by [acyl-carrier-protein] S-malonyltransferase: Tmath_1331.
(3) From the substrate of step 1: Acetyl-CoA <=> Acetyl-[acyl-carrier protein]. Reaction R01624. No gene is listed for this step.
(4) Acetyl-[acyl-carrier protein] + Malonyl-[acyl-carrier protein] <=> Acetoacetyl-[acp]. Reaction R04355 (Tmath_1328), as in step 1 of module M00083.
* Alternative to steps 3-4: Acetyl-CoA + Malonyl-[acyl-carrier protein] <=> Acetoacetyl-[acp]. Acetyl-CoA + Malonyl-[acyl-carrier protein] <=> Acetoacetyl-[acp] + CoA + CO2 (R10707, EC 2.3.1.180). Catalysed by 3-oxoacyl-[acyl-carrier-protein] synthase III: Tmath_1333.

## Serine biosynthesis, glycerate-3P => serine (module M00020, partly present)
(1) 3-Phospho-D-glycerate <=> 3-Phosphonooxypyruvate. 3-Phospho-D-glycerate + NAD+ <=> 3-Phosphonooxypyruvate + NADH + H+ (R01513, EC 1.1.1.95). Catalysed by D-3-phosphoglycerate dehydrogenase / 2-oxoglutarate reductase: Tmath_0214, Tmath_2173.
(2) 3-Phosphonooxypyruvate <=> O-Phospho-L-serine. Reaction R04173. No gene is listed for this step.
(3) O-Phospho-L-serine <=> L-Serine. O-Phospho-L-serine + H2O <=> L-Serine + Orthophosphate (R00582, EC 3.1.3.3). Catalysed by phosphoserine phosphatase: Tmath_1194.

## Glycogen degradation, glycogen => glucose-6P (module M00855, partly present)
(1) Starch <=> D-Glucose 1-phosphate. Starch + Orthophosphate <=> Amylose + D-Glucose 1-phosphate (R02111, EC 2.4.1.1). Catalysed by glycogen phosphorylase: Tmath_1593.
(2) D-Glucose 1-phosphate <=> D-Glucose 6-phosphate (R08639, EC 5.4.2.2). Catalysed by phosphomannomutase / phosphoglucomutase: Tmath_0765.

## Guanine ribonucleotide degradation, GMP => Urate (module M00959, partly present)
(1) GMP <=> Guanosine. GMP + H2O <=> Guanosine + Orthophosphate (R01227, EC 3.1.3.5). Catalysed by 5'/3'-nucleotidase: Tmath_1189; 2',3'-cyclic-nucleotide 2'-phosphodiesterase / 3'-nucleotidase / 5'-nucleotidase: Tmath_0379.
(2) Guanosine <=> Guanine. Guanosine + Orthophosphate <=> Guanine + alpha-D-Ribose 1-phosphate (R02147, EC 2.4.2.1). Catalysed by purine-nucleoside phosphorylase: Tmath_1551; purine-nucleoside/S-methyl-5'-thioadenosine phosphorylase / adenosine deaminase: Tmath_0207.
(3) Guanine <=> Xanthine. Reaction R01676. No gene is listed for this step.
(4) Xanthine <=> Urate. Reaction R02103 or R02107. No gene is listed for this step.

## Further reactions
* Acetaldehyde <=> Acetyl-CoA. Acetaldehyde + CoA + NAD+ <=> Acetyl-CoA + NADH + H+ (R00228, EC 1.2.1.10). Catalysed by acetaldehyde dehydrogenase / alcohol dehydrogenase: Tmath_2110.
* Pyruvate <=> Phosphoenolpyruvate. ATP + Pyruvate + Orthophosphate <=> AMP + Phosphoenolpyruvate + Diphosphate (R00206, EC 2.7.9.1). Catalysed by pyruvate, orthophosphate dikinase: Tmath_0972.
* 2-Oxoglutarate + Acetyl-CoA <=> (R)-2-Hydroxybutane-1,2,4-tricarboxylate. Acetyl-CoA + H2O + 2-Oxoglutarate <=> (R)-2-Hydroxybutane-1,2,4-tricarboxylate + CoA (R00271, EC 2.3.3.14). Catalysed by homocitrate synthase NifV: Tmath_0527.
* 2-Oxoglutarate <=> L-Glutamate. L-Glutamate + NADP+ + H2O <=> 2-Oxoglutarate + Ammonia + NADPH + H+ (R00248, EC 1.4.1.13). Catalysed by glutamate synthase (NADPH) small chain: Tmath_0614, Tmath_2096.
* D-Erythrose 4-phosphate + Glycerone phosphate <=> Sedoheptulose 1,7-bisphosphate. Sedoheptulose 1,7-bisphosphate <=> Glycerone phosphate + D-Erythrose 4-phosphate (R01829, EC 4.1.2.13). Catalysed by fructose-bisphosphate aldolase, class II: Tmath_0177.
* 6-(Hydroxymethyl)-7,8-dihydropterin <=> 6-Hydroxymethyl-7,8-dihydropterin diphosphate. ATP + 6-(Hydroxymethyl)-7,8-dihydropterin <=> AMP + 6-Hydroxymethyl-7,8-dihydropterin diphosphate (R03503, EC 2.7.6.3). Catalysed by 2-amino-4-hydroxy-6-hydroxymethyldihydropteridine diphosphokinase: Tmath_1994.
* 6-(Hydroxymethyl)-7,8-dihydropterin <=> Dihydropteroate. 6-(Hydroxymethyl)-7,8-dihydropterin + 4-Aminobenzoate <=> Dihydropteroate + H2O (R03066, EC 2.5.1.15). Catalysed by dihydropteroate synthase: Tmath_1995.
* 6-Hydroxymethyl-7,8-dihydropterin diphosphate <=> Dihydropteroate. 6-Hydroxymethyl-7,8-dihydropterin diphosphate + 4-Aminobenzoate <=> Diphosphate + Dihydropteroate (R03067, EC 2.5.1.15). Catalysed by dihydropteroate synthase: Tmath_1995.
* Dihydropteroate <=> Dihydrofolate. ATP + Dihydropteroate + L-Glutamate <=> ADP + Orthophosphate + Dihydrofolate (R02237, EC 6.3.2.12, 6.3.2.17). Catalysed by dihydrofolate synthase / folylpolyglutamate synthase: Tmath_0789.
* L-Methionine <=> S-Adenosyl-L-methionine. Orthophosphate + Diphosphate + S-Adenosyl-L-methionine <=> ATP + L-Methionine + H2O (R00177, EC 2.5.1.6). Catalysed by S-adenosylmethionine synthetase: Tmath_0555.
* 5'-Methylthioadenosine <=> S-Methyl-5-thio-D-ribose 1-phosphate. 5'-Methylthioadenosine + Orthophosphate <=> Adenine + S-Methyl-5-thio-D-ribose 1-phosphate (R01402, EC 2.4.2.28). Catalysed by purine-nucleoside/S-methyl-5'-thioadenosine phosphorylase / adenosine deaminase: Tmath_0207.
* S-Methyl-5-thio-D-ribose 1-phosphate <=> S-Methyl-5-thio-D-ribulose 1-phosphate (R04420, EC 5.3.1.23). Catalysed by methylthioribose-1-phosphate isomerase: Tmath_1427.
* Hydroxypyruvate <=> D-Glycerate. D-Glycerate + NAD+ <=> Hydroxypyruvate + NADH + H+ (R01388, EC 1.1.1.26). Catalysed by glyoxylate reductase: Tmath_1728.
* D-Glycerate <=> 2-Phospho-D-glycerate. D-Glycerate + ATP <=> 2-Phospho-D-glycerate + ADP (R08572, EC 2.7.1.165). Catalysed by glycerate 2-kinase: Tmath_1441.
* L-Glutamate <=> L-Glutamyl-tRNA(Glu). tRNA(Glu) + L-Glutamate + ATP <=> L-Glutamyl-tRNA(Glu) + Diphosphate + AMP (R05578, EC 6.1.1.17, 6.1.1.24). Catalysed by glutamyl-tRNA synthetase: Tmath_0910; nondiscriminating glutamyl-tRNA synthetase: Tmath_1942.
* Uridine <=> alpha-D-Ribose 1-phosphate. Uridine + Orthophosphate <=> Uracil + alpha-D-Ribose 1-phosphate (R01876, EC 2.4.2.2). Catalysed by pyrimidine-nucleoside phosphorylase: Tmath_0521.
* D-Ribulose 1-phosphate <=> Glycerone phosphate. D-Ribulose 1-phosphate <=> Glycerone phosphate + Glycolaldehyde (R12696, EC 4.1.2.17). Catalysed by L-fuculose-phosphate aldolase: Tmath_1428.
* 1,4-Dihydroxy-2-naphthoate + all-trans-Polyprenyl diphosphate <=> Demethylmenaquinol. all-trans-Polyprenyl diphosphate + 1,4-Dihydroxy-2-naphthoate <=> Demethylmenaquinol + Diphosphate + CO2 (R10757, EC 2.5.1.74). Catalysed by 1,4-dihydroxy-2-naphthoate polyprenyltransferase: Tmath_2067.
* D-Xylulose <=> D-Xylulose 5-phosphate. ATP + D-Xylulose <=> ADP + D-Xylulose 5-phosphate (R01639, EC 2.7.1.17). Catalysed by xylulokinase: Tmath_0234.
* L-Formylkynurenine <=> L-Kynurenine. L-Formylkynurenine + H2O <=> Formate + L-Kynurenine (R01959, EC 3.5.1.9). Catalysed by arylformamidase: Tmath_1021.
* Nicotinate D-ribonucleotide <=> Deamino-NAD+. ATP + Nicotinate D-ribonucleotide <=> Diphosphate + Deamino-NAD+ (R03005, EC 2.7.7.18). Catalysed by nicotinate-nucleotide adenylyltransferase: Tmath_0898.
* Deamino-NAD+ <=> NAD+. ATP + Deamino-NAD+ + L-Glutamine + H2O <=> AMP + Diphosphate + NAD+ + L-Glutamate (R00257, EC 6.3.5.1). Catalysed by NAD+ synthase (glutamine-hydrolysing): Tmath_0700.
* (Z)-But-2-ene-1,2,3-tricarboxylate <=> (2S,3R)-3-Hydroxybutane-1,2,3-tricarboxylate. (2S,3R)-3-Hydroxybutane-1,2,3-tricarboxylate <=> (Z)-But-2-ene-1,2,3-tricarboxylate + H2O (R04425, EC 4.2.1.99). Catalysed by aconitate hydratase A / 2-methylisocitrate dehydratase: Tmath_0528.
* L-Leucine <=> 4-Methyl-2-oxopentanoate. L-Leucine + 2-Oxoglutarate <=> 4-Methyl-2-oxopentanoate + L-Glutamate (R01090, EC 2.6.1.42). Catalysed by branched-chain amino acid aminotransferase: Tmath_0914.
* Oxaloacetate <=> L-Aspartate. L-Aspartate + 2-Oxoglutarate <=> Oxaloacetate + L-Glutamate (R00355, EC 2.6.1.1). Catalysed by aspartate aminotransferase: Tmath_1214.
* Anthraniloyl-CoA <=> 2-Methylquinolin-4-ol. Anthraniloyl-CoA + 2 Malonyl-CoA <=> 2-Methylquinolin-4-ol + 3 CO2 + 3 CoA (R12049, EC 2.3.1.-). Catalysed by acyl carrier protein: Tmath_1329.
* Indoleglycerol phosphate <=> Indole. Indoleglycerol phosphate <=> Indole + D-Glyceraldehyde 3-phosphate (R02340, EC 4.2.1.20). Catalysed by tryptophan synthase alpha chain: Tmath_1417; tryptophan synthase beta chain: Tmath_1418.
* CO2 <=> CO. CO + H2O + 2 Oxidized ferredoxin <=> CO2 + 2 Reduced ferredoxin + 2 H+ (R07157, EC 1.2.7.4). Catalysed by anaerobic carbon-monoxide dehydrogenase iron sulfur subunit: Tmath_1318.
* 5,10-Methylenetetrahydrofolate <=> 5-Methyltetrahydrofolate. 5-Methyltetrahydrofolate + NAD+ <=> 5,10-Methylenetetrahydrofolate + NADH + H+ (R07168, EC 1.5.1.54). Catalysed by methylenetetrahydrofolate reductase (NADH): Tmath_1592.
* D-Galactonate <=> 2-Dehydro-3-deoxy-D-galactonate. D-Galactonate <=> 2-Dehydro-3-deoxy-D-galactonate + H2O (R03033, EC 4.2.1.6). Catalysed by galactonate dehydratase: Tmath_0217.
* Cadaverine <=> 5-Aminopentanal. Cadaverine + 2-Oxoglutarate <=> 5-Aminopentanal + L-Glutamate (R12214, EC 2.6.1.82). Catalysed by putrescine aminotransferase: Tmath_1968.
* Thiamine <=> Thiamin diphosphate. ATP + Thiamine <=> AMP + Thiamin diphosphate (R00619, EC 2.7.6.2). Catalysed by thiamine pyrophosphokinase: Tmath_1353.
* N-Formimino-L-glutamate <=> L-Glutamate. 5-Formiminotetrahydrofolate + L-Glutamate <=> Tetrahydrofolate + N-Formimino-L-glutamate (R02287, EC 2.1.2.5). Catalysed by glutamate formiminotransferase / 5-formyltetrahydrofolate cyclo-ligase: Tmath_0502.
* Dethiobiotin <=> Biotin. Dethiobiotin + Sulfur donor + 2 S-Adenosyl-L-methionine + 2 e- + 2 H+ <=> Biotin + 2 L-Methionine + 2 5'-Deoxyadenosine (R01078, EC 2.8.1.6). Catalysed by biotin synthase: Tmath_1315, Tmath_1660.
* 7,8-Dihydroneopterin 3'-triphosphate <=> 6-Pyruvoyltetrahydropterin. 7,8-Dihydroneopterin 3'-triphosphate <=> 6-Pyruvoyltetrahydropterin + Triphosphate (R04286, EC 4.2.3.12). Catalysed by 6-pyruvoyltetrahydropterin/6-carboxytetrahydropterin synthase: Tmath_1993.
* Ammonia <=> L-Glutamine. ATP + L-Glutamate + Ammonia <=> ADP + Orthophosphate + L-Glutamine (R00253, EC 6.3.1.2). Catalysed by glutamine synthetase: Tmath_0821, Tmath_1325.
* 2,4-Bis(acetamido)-2,4,6-trideoxy-beta-L-altropyranose <=> Pseudaminic acid. 2,4-Bis(acetamido)-2,4,6-trideoxy-beta-L-altropyranose + Phosphoenolpyruvate + H2O <=> Pseudaminic acid + Orthophosphate (R09841, EC 2.5.1.97). Catalysed by pseudaminic acid synthase: Tmath_0718.
* (2R)-O-Phospho-3-sulfolactate <=> (2R)-3-Sulfolactate. (2R)-O-Phospho-3-sulfolactate + H2O <=> (2R)-3-Sulfolactate + Orthophosphate (R05789, EC 3.1.3.71). Catalysed by 2-phosphosulfolactate phosphatase: Tmath_1753.
* L-Serine <=> Pyruvate. L-Serine <=> Pyruvate + Ammonia (R00220, EC 4.3.1.17). Catalysed by L-serine dehydratase: Tmath_1023, Tmath_1024.
* Decaprenol phosphate + UDP-N-acetyl-D-glucosamine <=> GlcNAc-pyrophosphoryldecaprenol. UDP-N-acetyl-D-glucosamine + Decaprenol phosphate <=> UMP + GlcNAc-pyrophosphoryldecaprenol (R12075, EC 2.7.8.35). Catalysed by UDP-GlcNAc:undecaprenyl-phosphate/decaprenyl-phosphate GlcNAc-1-phosphate transferase: Tmath_0189.
